AGORA2 Escherichia coli P0304777 12: Heme synthesis
Organism: Escherichia coli P0304777 12
9 reactions and 8 genes.

reaction | equation | compartment | EC | gene rule | PMID
Ferrochelatase, Cytosol | Fe2+ + Protoporphyrin → 2 H+ + Protoheme | cytosol | - | ECP030477712_RS02290 | -
Heme O synthase | Farnesyl diphosphate + H2O + Protoheme → Heme O + Diphosphate | cytosol | 2.5.1.- | ECP030477712_RS02050 | -
glutamate-1-semialdehyde aminotransferase | L-Glutamate 1-semialdehyde ⇌ 5-Amino-4-oxopentanoate | cytosol | 5.4.3.8 | ECP030477712_RS00785 | -
Porphobilinogen Synthase | 2 5-Amino-4-oxopentanoate → 2 H2O + H+ + Porphobilinogen | cytosol | 4.2.1.24 | ECP030477712_RS01755 | -
Hydroxymethylbilane Synthase | H2O + 4 Porphobilinogen → Hydroxymethylbilane + 4 Ammonium | cytosol | 2.5.1.61, 4.3.1.8 | ECP030477712_RS20515 | -
Uroporphyrinogen-Iii Synthase | Hydroxymethylbilane → H2O + Uroporphyrinogen III | cytosol | 4.2.1.75 | ECP030477712_RS20510 | -
Uroporphyrinogen Decarboxylase (Uroporphyrinogen Iii) | 4 H+ + Uroporphyrinogen III → 4 CO2 + Coproporphyrinogen III | cytosol | 4.1.1.37 | ECP030477712_RS21505 | -
Coproporphyrinogen Oxidase (O2 Required) | Coproporphyrinogen III + 2 H+ + O2 → 2 CO2 + 2 H2O + Protoporphyrinogen IX | cytosol | 1.3.3.3 | ECP030477712_RS12755 | -
uroporphyrinogen decarboxylase (uroporphyrinogen I) | UroporphyrinogenI + 4 H+ → 4 CO2 + Coproporphyrinogen I | cytosol | 4.1.1.37 | ECP030477712_RS21505 | -

Genes: ECP030477712_RS12755, ECP030477712_RS02290, ECP030477712_RS00785, ECP030477712_RS02050, ECP030477712_RS20515, ECP030477712_RS01755, ECP030477712_RS20510, ECP030477712_RS21505